task4_part1 (Omid-SH/COBRA-toolbox): Methionine Metabolism
Organism: an organism or community that the file does not name
14 reactions.
The model file names no subsystems; reactions are grouped by the subsystem or pathway that their identifiers have in BiGG, VMH, KEGG or MetaCyc, so a group may be only a fragment of its pathway.

1. Homoserine O-succinyltransferase, EC 2.3.1.46
   hom-L + Succinyl-CoA → O-Succinyl-L-homoserine + CoA  (cytosol)

2. O-succinylhomoserine lyase (L-cysteine), EC 2.5.1.48
   cys-L + O-Succinyl-L-homoserine → cyst-L + H+ + Succinate  (cytosol)

3. Cystathionine b-lyase, EC 4.4.1.8
   cyst-L + H2O → hcys-L + Ammonium + Pyruvate  (cytosol)

4. Homocysteine S-methyltransferase, EC 2.1.1, 2.1.1.10
   S-Adenosyl-L-methionine + hcys-L → S-Adenosyl-L-homocysteine + H+ + met-L  (cytosol)

5. S-adenosylhomocysteine nucleosidase, EC 3.2.2.9
   S-Adenosyl-L-homocysteine + H2O → S-Ribosyl-L-homocysteine + Adenine  (cytosol)

6. S-ribosylhomocysteine cleavage enzyme, EC 4.4.1.21
   S-Ribosyl-L-homocysteine → 4,5-dihydroxy-2,3-pentanedione + hcys-L  (cytosol)

7. 4,5-dihydroxy-2,3-pentanedione cyclization (spontaneous)
   4,5-dihydroxy-2,3-pentanedione → 4-hydroxy-5-methyl-3(2H)-furanone + H2O  (cytosol)

8. Homocysteine Methyltransferase, EC 2.1.1.10
   S-Methyl-L-methionine + hcys-L → H+ + 2 met-L  (cytosol)

9. Methionine adenosyltransferase, EC 2.5.1.6
   ATP C10H12N5O13P3 + H2O + met-L → S-Adenosyl-L-methionine + Phosphate + Diphosphate  (cytosol)

10. Methionine oxidation (spontaneous)
   Hydrogen peroxide + met-L → metsox-S-L + H2O  (cytosol)

11. L-methionine-S-oxide reductase, EC 1.8.4.13, 1.8.4.14
   metsox-S-L + Reduced thioredoxin → H2O + met-L + Oxidized thioredoxin  (cytosol)

12. Methionine oxidation 2 (spontaneous)
   Hydrogen peroxide + met-L → metsox-R-L + H2O  (cytosol)

13. L-methionine-R-sulfoxide reductase, EC 1.8.4.14
   metsox-R-L + Reduced thioredoxin → H2O + met-L + Oxidized thioredoxin  (cytosol)

14. Methionine synthase, EC 2.1.1.13
   5-Methyltetrahydrofolate + hcys-L → H+ + met-L + 5,6,7,8-Tetrahydrofolate  (cytosol)